A KEGG organism pathway
Organism: Paenibacillus polymyxa M1 (Prokaryotes > Bacteria > Bacilli > Paenibacillus)
Derived from the reference map by orthology, which does not show that the pathway is active here.

## Reaction sequence 1
(1) Pyruvate + Thiamin diphosphate => 2-(alpha-Hydroxyethyl)thiamine diphosphate. Pyruvate + Thiamin diphosphate <=> 2-(alpha-Hydroxyethyl)thiamine diphosphate + CO2 (R00014, EC 1.2.4.1). Catalysed by pyruvate dehydrogenase E1 component subunit alpha: pdhA (PPM_2598); pyruvate dehydrogenase E1 component subunit beta: pdhB (PPM_2597).
(2) 2-(alpha-Hydroxyethyl)thiamine diphosphate + Enzyme N6-(lipoyl)lysine <=> [Dihydrolipoyllysine-residue acetyltransferase] S-acetyldihydrolipoyllysine + Thiamin diphosphate (R03270, EC 1.2.4.1). Catalysed by pyruvate dehydrogenase E1 component subunit alpha: pdhA; pyruvate dehydrogenase E1 component subunit beta: pdhB.
(3) [Dihydrolipoyllysine-residue acetyltransferase] S-acetyldihydrolipoyllysine <=> Acetyl-CoA + Enzyme N6-(dihydrolipoyl)lysine. Acetyl-CoA + Enzyme N6-(dihydrolipoyl)lysine <=> CoA + [Dihydrolipoyllysine-residue acetyltransferase] S-acetyldihydrolipoyllysine (R02569, EC 2.3.1.12). Catalysed by pyruvate dehydrogenase E2 component (dihydrolipoyllysine-residue acetyltransferase): pdhC (PPM_2596).
- Alternative to steps 1-3: Pyruvate => Acetyl-CoA. Pyruvate + CoA + NAD+ <=> Acetyl-CoA + CO2 + NADH + H+ (R00209, EC 1.2.1.104). Catalysed by pyruvate dehydrogenase E1 component subunit alpha: pdhA; pyruvate dehydrogenase E1 component subunit beta: pdhB; dihydrolipoyl dehydrogenase: lpdA (PPM_0621), pdhD (PPM_2595), lpdV (PPM_3010); pyruvate dehydrogenase E2 component (dihydrolipoyllysine-residue acetyltransferase): pdhC. Alternatively: 2 Reduced ferredoxin + Acetyl-CoA + CO2 + 2 H+ <=> 2 Oxidized ferredoxin + Pyruvate + CoA (R01196, EC 1.2.7.1). Catalysed by pyruvate ferredoxin oxidoreductase alpha subunit: porA (PPM_2985); pyruvate ferredoxin oxidoreductase gamma subunit: porG (PPM_2986).
(4) Enzyme N6-(dihydrolipoyl)lysine <=> Enzyme N6-(lipoyl)lysine. Enzyme N6-(dihydrolipoyl)lysine + NAD+ <=> Enzyme N6-(lipoyl)lysine + NADH + H+ (R07618, EC 1.8.1.4). Catalysed by dihydrolipoyl dehydrogenase: lpdA, pdhD, lpdV.

## Reaction sequence 2
(1) Acetyl-CoA <=> Acetyl phosphate. Acetyl-CoA + Orthophosphate <=> CoA + Acetyl phosphate (R00230, EC 2.3.1.8). Catalysed by putative phosphotransacetylase: 2242 (PPM_1969).
(2) Acetyl phosphate <=> Acetate. ATP + Acetate <=> ADP + Acetyl phosphate (R00315, EC 2.7.2.1). Catalysed by acetate kinase: ackA (PPM_2891).

## Reaction sequence 3
(1) Phosphoenolpyruvate + CO2 => Oxaloacetate. Orthophosphate + Oxaloacetate <=> H2O + Phosphoenolpyruvate + CO2 (R00345, EC 4.1.1.31). Catalysed by phosphoenolpyruvate carboxylase: pepC (PPM_4413).
(2) Oxaloacetate <=> (S)-Malate. (S)-Malate + NAD+ <=> Oxaloacetate + NADH + H+ (R00342, EC 1.1.1.37). Catalysed by malate dehydrogenase: mdh (PPM_1576).

## Further reactions
- Phosphoenolpyruvate => Pyruvate. ATP + Pyruvate <=> ADP + Phosphoenolpyruvate (R00200, EC 2.7.1.40). Catalysed by pyruvate kinase: pykA1 (PPM_0316), pykA3 (PPM_1564).
- Acetyl-CoA + Formate <=> Pyruvate. Acetyl-CoA + Formate <=> CoA + Pyruvate (R00212, EC 2.3.1.54). Catalysed by formate C-acetyltransferase: tdcE (PPM_3063).
- Acetate <=> Acetyl adenylate. ATP + Acetate <=> Diphosphate + Acetyl adenylate (R00316, EC 6.2.1.1). Catalysed by acetyl-CoA synthetase: acsA1 (PPM_2282), acsA3 (PPM_3164).
- Acetyl adenylate <=> Acetyl-CoA. Acetyl adenylate + CoA <=> AMP + Acetyl-CoA (R00236, EC 6.2.1.1). Catalysed by acetyl-CoA synthetase: acsA1, acsA3.
- Acetyl-CoA => Acetoacetyl-CoA. 2 Acetyl-CoA <=> CoA + Acetoacetyl-CoA (R00238, EC 2.3.1.9). Catalysed by acetyl-CoA C-acetyltransferase: atoB (PPM_1146).
- (S)-Malate <=> Pyruvate. (S)-Malate + NAD+ <=> Pyruvate + CO2 + NADH + H+ (R00214, EC 1.1.1.38). Catalysed by malate dehydrogenase (oxaloacetate-decarboxylating): me (PPM_1277), ykwA (PPM_3194), M1_3795 (PPM_3428), malS (PPM_3945).
- Pyruvate => Acetate. Pyruvate + Ubiquinone + H2O <=> Acetate + Ubiquinol + CO2 (R03145, EC 1.2.5.1). Catalysed by pyruvate dehydrogenase (quinone): poxB (PPM_2056).
- Acetyl-CoA => Malonyl-CoA. ATP + Acetyl-CoA + HCO3- <=> ADP + Orthophosphate + Malonyl-CoA (R00742, EC 6.4.1.2). Catalysed by acetyl-CoA carboxylase, biotin carboxylase subunit: accC (PPM_3036); acetyl-CoA carboxylase carboxyl transferase subunit alpha: accA (PPM_1563); acetyl-CoA carboxylase carboxyl transferase subunit beta: accD (PPM_1562); acetyl-CoA carboxylase biotin carboxyl carrier protein: accB (PPM_3037).
- Acetyl-CoA => alpha-Isopropylmalate. alpha-Isopropylmalate + CoA <=> Acetyl-CoA + 3-Methyl-2-oxobutanoic acid + H2O (R01213, EC 2.3.3.13). Catalysed by 2-isopropylmalate synthase: leuA1 (PPM_1345), leuA3 (PPM_1721), leuA5 (PPM_2518).
- Phosphoenolpyruvate => Pyruvate. Nucleoside triphosphate + Pyruvate <=> NDP + Phosphoenolpyruvate (R02320, EC 2.7.1.40). Catalysed by pyruvate kinase: pykA1, pykA3.
- (S)-Malate <=> Fumarate. (S)-Malate <=> Fumarate + H2O (R01082, EC 4.2.1.2). Catalysed by fumarate hydratase, class II: fumC (PPM_2517).
- (S)-Malate <=> Oxaloacetate. (S)-Malate + FAD <=> Oxaloacetate + FADH2 (R01257, EC 1.1.5.4). Catalysed by malate dehydrogenase (quinone): mqo1 (PPM_4998).
- (S)-Lactate <=> Pyruvate. (S)-Lactate + NAD+ <=> Pyruvate + NADH + H+ (R00703, EC 1.1.1.27). Catalysed by L-lactate dehydrogenase: ldh1 (PPM_0453), ldh3 (PPM_2535).
- Ethanol <=> Acetaldehyde. Ethanol + NADP+ <=> Acetaldehyde + NADPH + H+ (R00746, EC 1.1.1.2). Catalysed by alcohol dehydrogenase (NADP+): adhC1 (PPM_0947).
- Acetaldehyde <=> Acetyl-CoA. Acetaldehyde + CoA + NAD+ <=> Acetyl-CoA + NADH + H+ (R00228, EC 1.2.1.10). Catalysed by acetaldehyde dehydrogenase / alcohol dehydrogenase: adhE (PPM_3064).
- Acetaldehyde <=> Acetate. Acetaldehyde + NAD+ + H2O <=> Acetate + NADH + H+ (R00710, EC 1.2.1.3). Catalysed by aldehyde dehydrogenase (NAD+): aldH (PPM_0074).
- Ethanol <=> Acetaldehyde. Ethanol + NAD+ <=> Acetaldehyde + NADH + H+ (R00754, EC 1.1.1.1). Catalysed by S-(hydroxymethyl)glutathione dehydrogenase / alcohol dehydrogenase: adhB3 (PPM_4947); acetaldehyde dehydrogenase / alcohol dehydrogenase: adhE; alcohol dehydrogenase, propanol-preferring: adhA (PPM_0308), adh3 (PPM_2358).
- (R)-S-Lactoylglutathione => (R)-Lactate. (R)-S-Lactoylglutathione + H2O <=> Glutathione + (R)-Lactate (R01736, EC 3.1.2.6). Catalysed by hydroxyacylglutathione hydrolase: glxII (PPM_4213).
- Methylglyoxal <=> (S)-Lactaldehyde. (S)-Lactaldehyde + NADP+ <=> Methylglyoxal + NADPH + H+ (R02260, EC 1.1.1.283). Catalysed by methylglyoxal/glyoxal reductase: ytbE (PPM_0311), yvgN (PPM_0809).

Name of this pathway: Pyruvate metabolism - Paenibacillus polymyxa M1
KEGG pathway ppo00620
Class: Metabolism > Carbohydrate metabolism

## Modules complete in this genome
- Phosphate acetyltransferase-acetate kinase pathway, acetyl-CoA => acetate (M00579)
- CAM (Crassulacean acid metabolism), dark (M00168)
- Pyruvate oxidation, pyruvate => acetyl-CoA (M00307)
